Biosynthesis of cofactors - Methanococcus vannielii
KEGG pathway mvn01240
Organism: Methanococcus vannielii (Prokaryotes > Archaea > Methanobacteriota > Methanococcus)
Projected from a reference pathway through KEGG orthologs, so not all of it need apply to this organism.
Class: Pathway map

Cobalamin biosynthesis, anaerobic, uroporphyrinogen III => sirohydrochlorin => cobyrinate a,c-diamide (module M00924, complete in this genome):
(1) Uroporphyrinogen III => Precorrin 2. 2 S-Adenosyl-L-methionine + Uroporphyrinogen III <=> 2 S-Adenosyl-L-homocysteine + Precorrin 2 (R03194, EC 2.1.1.107). Catalysed by uroporphyrin-III C-methyltransferase: Mevan_0289.
(2) Precorrin 2 => Sirohydrochlorin. Precorrin 2 + NAD+ <=> Sirohydrochlorin + NADH + H+ (R03947, EC 1.3.1.76). Catalysed by precorrin-2 dehydrogenase: Mevan_1101.
(3) Sirohydrochlorin => Cobalt-sirohydrochlorin. Sirohydrochlorin + Cobalt ion <=> Cobalt-sirohydrochlorin + 2 H+ (R05807, EC 4.99.1.3). Catalysed by sirohydrochlorin cobalto/nickelchelatase: Mevan_1169.
(4) Cobalt-sirohydrochlorin => Cobalt-factor III. Cobalt-sirohydrochlorin + S-Adenosyl-L-methionine <=> Cobalt-factor III + S-Adenosyl-L-homocysteine (R05808, EC 2.1.1.151). Catalysed by precorrin-2/cobalt-factor-2 C20-methyltransferase: Mevan_1330.
(5) Cobalt-factor III => Cobalt-precorrin 4. S-Adenosyl-L-methionine + Cobalt-factor III + Reduced acceptor <=> S-Adenosyl-L-homocysteine + Cobalt-precorrin 4 + Acceptor (R11580, EC 2.1.1.272). Catalysed by precorrin-3B C17-methyltransferase / cobalt-factor III methyltransferase: Mevan_0236.
(6) Cobalt-precorrin 4 => Cobalt-precorrin 5A. Cobalt-precorrin 4 + S-Adenosyl-L-methionine <=> Cobalt-precorrin 5A + S-Adenosyl-L-homocysteine (R05810, EC 2.1.1.271). Catalysed by precorrin-4/cobalt-precorrin-4 C11-methyltransferase: Mevan_0962.
(7) Cobalt-precorrin 5A => Cobalt-precorrin 5B. Cobalt-precorrin 5A + H2O <=> Cobalt-precorrin 5B + Acetaldehyde (R07772, EC 3.7.1.12). Catalysed by cobalt-precorrin 5A hydrolase: Mevan_0903.
(8) Cobalt-precorrin 5B => Cobalt-precorrin 6. Cobalt-precorrin 5B + S-Adenosyl-L-methionine <=> Cobalt-precorrin 6 + S-Adenosyl-L-homocysteine (R07773, EC 2.1.1.195). Catalysed by cobalt-precorrin-5B (C1)-methyltransferase: Mevan_0518.
(9) Cobalt-precorrin 6 => Cobalt-dihydro-precorrin 6. Cobalt-precorrin 6 + NADH + H+ <=> Cobalt-dihydro-precorrin 6 + NAD+ (R05812, EC 1.3.1.106). Catalysed by precorrin-6A/cobalt-precorrin-6A reductase: Mevan_1471.
(10) Cobalt-dihydro-precorrin 6 => Cobalt-precorrin 7. Cobalt-dihydro-precorrin 6 + S-Adenosyl-L-methionine <=> Cobalt-precorrin 7 + S-Adenosyl-L-homocysteine + CO2 (R07774, EC 2.1.1.196). Catalysed by cobalt-precorrin-6B (C15)-methyltransferase: Mevan_0536.
(11) Cobalt-precorrin 7 => Cobalt-precorrin 8. Cobalt-precorrin 7 + S-Adenosyl-L-methionine <=> Cobalt-precorrin 8 + S-Adenosyl-L-homocysteine (R07775, EC 2.1.1.289). Catalysed by cobalt-precorrin-7 (C5)-methyltransferase: Mevan_0540.
(12) Cobalt-precorrin 8 <=> Cobyrinate (R05814, EC 5.4.99.60). Catalysed by precorrin-8X/cobalt-precorrin-8 methylmutase: Mevan_1341.
(13) Cobyrinate => Cob(II)yrinate a,c diamide. Cobyrinate + 2 L-Glutamine + 2 ATP + 2 H2O <=> Cob(II)yrinate a,c diamide + 2 L-Glutamate + 2 ADP + 2 Orthophosphate (R05815, EC 6.3.5.11). Catalysed by cobyrinic acid a,c-diamide synthase: Mevan_0787.

2-Oxocarboxylic acid chain extension, 2-oxoglutarate => 2-oxoadipate => 2-oxopimelate => 2-oxosuberate (module M00608, complete in this genome):
(1) 2-Oxoglutarate + Acetyl-CoA => (R)-2-Hydroxybutane-1,2,4-tricarboxylate. Acetyl-CoA + H2O + 2-Oxoglutarate <=> (R)-2-Hydroxybutane-1,2,4-tricarboxylate + CoA (R00271, EC 2.3.3.14). Catalysed by methanogen homocitrate synthase: Mevan_1158.
(2) (R)-2-Hydroxybutane-1,2,4-tricarboxylate => (Z)-But-1-ene-1,2,4-tricarboxylate. (R)-2-Hydroxybutane-1,2,4-tricarboxylate <=> (Z)-But-1-ene-1,2,4-tricarboxylate + H2O (R03444, EC 4.2.1.114). Catalysed by methanogen homoaconitase large subunit: Mevan_0789; methanogen homoaconitase small subunit: Mevan_1368.
(3) (Z)-But-1-ene-1,2,4-tricarboxylate => Homoisocitrate. Homoisocitrate <=> (Z)-But-1-ene-1,2,4-tricarboxylate + H2O (R04371, EC 4.2.1.114). Catalysed by methanogen homoaconitase large subunit: Mevan_0789; methanogen homoaconitase small subunit: Mevan_1368.
* Alternative to steps 2-3: (R)-2-Hydroxybutane-1,2,4-tricarboxylate <=> Homoisocitrate (R09720, EC 4.2.1.114). Catalysed by methanogen homoaconitase large subunit: Mevan_0789; methanogen homoaconitase small subunit: Mevan_1368.
(4) Homoisocitrate => 2-Oxoadipate. Homoisocitrate + NAD+ <=> 2-Oxoadipate + CO2 + NADH + H+ (R01934, EC 1.1.1.87). Catalysed by methanogen homoisocitrate dehydrogenase: Mevan_0040.
(5) 2-Oxoadipate + Acetyl-CoA => (R)-(Homo)2-citrate. 2-Oxoadipate + Acetyl-CoA + H2O <=> (R)-(Homo)2-citrate + CoA (R08331, EC 2.3.3.-). Catalysed by methanogen homocitrate synthase: Mevan_1158.
(6) (R)-(Homo)2-citrate => cis-(Homo)2-aconitate. (R)-(Homo)2-citrate <=> cis-(Homo)2-aconitate + H2O (R10392, EC 4.2.1.114). Catalysed by methanogen homoaconitase large subunit: Mevan_0789; methanogen homoaconitase small subunit: Mevan_1368.
(7) cis-(Homo)2-aconitate => (-)-threo-Iso(homo)2-citrate. cis-(Homo)2-aconitate + H2O <=> (-)-threo-Iso(homo)2-citrate (R10393, EC 4.2.1.114). Catalysed by methanogen homoaconitase large subunit: Mevan_0789; methanogen homoaconitase small subunit: Mevan_1368.
* Alternative to steps 6-7: (R)-(Homo)2-citrate <=> (-)-threo-Iso(homo)2-citrate (R10391, EC 4.2.1.114). Catalysed by methanogen homoaconitase large subunit: Mevan_0789; methanogen homoaconitase small subunit: Mevan_1368.
(8) (-)-threo-Iso(homo)2-citrate => 2-Oxopimelate. (-)-threo-Iso(homo)2-citrate + NAD+ <=> 2-Oxopimelate + CO2 + NADH + H+ (R08214, EC 1.1.1.-). Catalysed by methanogen homoisocitrate dehydrogenase: Mevan_0040.
(9) 2-Oxopimelate + Acetyl-CoA => (R)-(Homo)3-citrate. 2-Oxopimelate + Acetyl-CoA + H2O <=> (R)-(Homo)3-citrate + CoA (R08332, EC 2.3.3.-). Catalysed by methanogen homocitrate synthase: Mevan_1158.
(10) (R)-(Homo)3-citrate => cis-(Homo)3-aconitate. (R)-(Homo)3-citrate <=> cis-(Homo)3-aconitate + H2O (R10395, EC 4.2.1.114). Catalysed by methanogen homoaconitase large subunit: Mevan_0789; methanogen homoaconitase small subunit: Mevan_1368.
(11) cis-(Homo)3-aconitate => (-)-threo-Iso(homo)3-citrate. cis-(Homo)3-aconitate + H2O <=> (-)-threo-Iso(homo)3-citrate (R10396, EC 4.2.1.114). Catalysed by methanogen homoaconitase large subunit: Mevan_0789; methanogen homoaconitase small subunit: Mevan_1368.
* Alternative to steps 10-11: (R)-(Homo)3-citrate <=> (-)-threo-Iso(homo)3-citrate (R10394, EC 4.2.1.114). Catalysed by methanogen homoaconitase large subunit: Mevan_0789; methanogen homoaconitase small subunit: Mevan_1368.
(12) (-)-threo-Iso(homo)3-citrate => 2-Oxosuberate. (-)-threo-Iso(homo)3-citrate + NAD+ <=> 2-Oxosuberate + CO2 + NADH + H+ (R08215, EC 1.1.1.-). Catalysed by methanogen homoisocitrate dehydrogenase: Mevan_0040.

De novo pyrimidine biosynthesis, glutamine (+ PRPP) => UMP (module M00051, complete in this genome):
(1) L-Glutamine => Carbamoyl phosphate. 2 ATP + L-Glutamine + HCO3- + H2O <=> 2 ADP + Orthophosphate + L-Glutamate + Carbamoyl phosphate (R00575, EC 6.3.5.5). Catalysed by carbamoyl-phosphate synthase large subunit: Mevan_0341; carbamoyl-phosphate synthase small subunit: Mevan_0901.
(2) Carbamoyl phosphate => N-Carbamoyl-L-aspartate. Carbamoyl phosphate + L-Aspartate <=> Orthophosphate + N-Carbamoyl-L-aspartate (R01397, EC 2.1.3.2). Catalysed by aspartate carbamoyltransferase catalytic subunit: Mevan_0959; aspartate carbamoyltransferase regulatory subunit: Mevan_0429.
(3) N-Carbamoyl-L-aspartate => (S)-Dihydroorotate. (S)-Dihydroorotate + H2O <=> N-Carbamoyl-L-aspartate (R01993, EC 3.5.2.3). Catalysed by dihydroorotase: Mevan_0336.
(4) (S)-Dihydroorotate => Orotate. (S)-Dihydroorotate + NAD+ <=> Orotate + H+ + NADH (R01869, EC 1.3.1.14). Catalysed by dihydroorotate dehydrogenase electron transfer subunit: Mevan_0212; dihydroorotate dehydrogenase (NAD+) catalytic subunit: Mevan_1424.
(5) Orotate + 5-Phospho-alpha-D-ribose 1-diphosphate => Orotidine 5'-phosphate. Orotidine 5'-phosphate + Diphosphate <=> Orotate + 5-Phospho-alpha-D-ribose 1-diphosphate (R01870, EC 2.4.2.10). Catalysed by orotate phosphoribosyltransferase: Mevan_0801.
(6) Orotidine 5'-phosphate => UMP. Orotidine 5'-phosphate <=> UMP + CO2 (R00965, EC 4.1.1.23). Catalysed by orotidine-5'-phosphate decarboxylase: Mevan_1474.

F420 biosynthesis, archaea (module M00378, complete in this genome):
(1) 5-Amino-6-(1-D-ribitylamino)uracil => 5-Amino-5-(4-hydroxybenzyl)-6-(D-ribitylimino)-5,6-dihydrouracil. 5-Amino-6-(1-D-ribitylamino)uracil + L-Tyrosine + S-Adenosyl-L-methionine <=> 5-Amino-5-(4-hydroxybenzyl)-6-(D-ribitylimino)-5,6-dihydrouracil + Iminoglycine + L-Methionine + 5'-Deoxyadenosine (R12161, EC 2.5.1.147). Catalysed by 5-amino-6-(D-ribitylamino)uracil---L-tyrosine 4-hydroxyphenyl transferase: Mevan_1071, Mevan_1072.
(2) 5-Amino-5-(4-hydroxybenzyl)-6-(D-ribitylimino)-5,6-dihydrouracil => 7,8-Didemethyl-8-hydroxy-5-deazariboflavin. 5-Amino-5-(4-hydroxybenzyl)-6-(D-ribitylimino)-5,6-dihydrouracil + S-Adenosyl-L-methionine <=> 7,8-Didemethyl-8-hydroxy-5-deazariboflavin + Ammonia + L-Methionine + 5'-Deoxyadenosine (R12162, EC 4.3.1.32). Catalysed by 7,8-didemethyl-8-hydroxy-5-deazariboflavin synthase: Mevan_0044.
(3) New starting compound: (2S)-2-Phospholactate => (2S)-Lactyl-2-diphospho-5'-guanosine. (2S)-2-Phospholactate + GTP <=> (2S)-Lactyl-2-diphospho-5'-guanosine + Diphosphate (R09397, EC 2.7.7.68). Catalysed by 2-phospho-L-lactate/phosphoenolpyruvate guanylyltransferase: Mevan_1122.
(4) (2S)-Lactyl-2-diphospho-5'-guanosine + 7,8-Didemethyl-8-hydroxy-5-deazariboflavin => Coenzyme F420-0. 7,8-Didemethyl-8-hydroxy-5-deazariboflavin + (2S)-Lactyl-2-diphospho-5'-guanosine <=> Coenzyme F420-0 + GMP (R09398, EC 2.7.8.28). Catalysed by LPPG:FO 2-phospho-L-lactate transferase: Mevan_1392.
(5) Coenzyme F420-0 => Coenzyme F420-1. Coenzyme F420-0 + GTP + L-Glutamate <=> Coenzyme F420-1 + GDP + Orthophosphate (R09399, EC 6.3.2.31). Catalysed by coenzyme F420-0:L-glutamate ligase / coenzyme F420-1:gamma-L-glutamate ligase: Mevan_0252.
(6) Coenzyme F420-1 => Coenzyme F420. Coenzyme F420-1 + GTP + L-Glutamate <=> Coenzyme F420 + GDP + Orthophosphate (R09400, EC 6.3.2.34). Catalysed by coenzyme F420-0:L-glutamate ligase / coenzyme F420-1:gamma-L-glutamate ligase: Mevan_0252.

Pyrimidine ribonucleotide biosynthesis, UMP => UDP/UTP,CDP/CTP (module M00052, complete in this genome):
(1) UMP <=> UDP. ATP + UMP <=> ADP + UDP (R00158, EC 2.7.4.22). Catalysed by uridylate kinase: Mevan_1372.
(2) UDP <=> UTP. ATP + UDP <=> ADP + UTP (R00156, EC 2.7.4.6). Catalysed by nucleoside-diphosphate kinase: Mevan_1295.
(3) UTP => CTP. ATP + UTP + Ammonia <=> ADP + Orthophosphate + CTP (R00571, EC 6.3.4.2). Catalysed by CTP synthase: Mevan_0028. Alternatively: ATP + UTP + L-Glutamine + H2O <=> ADP + Orthophosphate + CTP + L-Glutamate (R00573, EC 6.3.4.2). Catalysed by CTP synthase: Mevan_0028.
(4) CTP <=> CDP. ATP + CDP <=> ADP + CTP (R00570, EC 2.7.4.6). Catalysed by nucleoside-diphosphate kinase: Mevan_1295.

Biotin biosynthesis, pimeloyl-ACP/CoA => biotin (module M00123, complete in this genome):
(1) Pimeloyl-[acyl-carrier protein] => 8-Amino-7-oxononanoate. Pimeloyl-[acyl-carrier protein] + L-Alanine <=> 8-Amino-7-oxononanoate + Acyl-carrier protein + CO2 (R10124, EC 2.3.1.47). Catalysed by 8-amino-7-oxononanoate synthase: Mevan_0886.
(2) New starting compound: Pimeloyl-CoA => 8-Amino-7-oxononanoate. Pimeloyl-CoA + L-Alanine <=> 8-Amino-7-oxononanoate + CoA + CO2 (R03210, EC 2.3.1.47). Catalysed by 8-amino-7-oxononanoate synthase: Mevan_0886.
(3) 8-Amino-7-oxononanoate => 7,8-Diaminononanoate. S-Adenosyl-L-methionine + 8-Amino-7-oxononanoate <=> S-Adenosyl-4-methylthio-2-oxobutanoate + 7,8-Diaminononanoate (R03231, EC 2.6.1.62). Catalysed by adenosylmethionine---8-amino-7-oxononanoate aminotransferase: Mevan_0055.
(4) 7,8-Diaminononanoate => Dethiobiotin. ATP + 7,8-Diaminononanoate + CO2 <=> ADP + Orthophosphate + Dethiobiotin (R03182, EC 6.3.3.3). Catalysed by dethiobiotin synthetase: Mevan_0885.
(5) Dethiobiotin => Biotin. Dethiobiotin + Sulfur donor + 2 S-Adenosyl-L-methionine + 2 e- + 2 H+ <=> Biotin + 2 L-Methionine + 2 5'-Deoxyadenosine (R01078, EC 2.8.1.6). Catalysed by biotin synthase: Mevan_0552.

Molybdenum cofactor biosynthesis, GTP => molybdenum cofactor (module M00880, complete in this genome):
(1) GTP => (8S)-3',8-Cyclo-7,8-dihydroguanosine 5'-triphosphate. GTP + S-Adenosyl-L-methionine + Reduced acceptor <=> (8S)-3',8-Cyclo-7,8-dihydroguanosine 5'-triphosphate + 5'-Deoxyadenosine + L-Methionine + Acceptor (R09394, EC 4.1.99.22). Catalysed by GTP 3',8-cyclase: Mevan_1445.
(2) (8S)-3',8-Cyclo-7,8-dihydroguanosine 5'-triphosphate => Precursor Z. (8S)-3',8-Cyclo-7,8-dihydroguanosine 5'-triphosphate + H2O <=> Precursor Z + Diphosphate (R11372, EC 4.6.1.17). Catalysed by cyclic pyranopterin monophosphate synthase: Mevan_0389.
(3) Precursor Z => Molybdopterin. Precursor Z + 2 Thiocarboxy-[sulfur-carrier protein] <=> Molybdopterin + 2 Sulfur-carrier protein (R09395, EC 2.8.1.12). Catalysed by molybdopterin synthase catalytic subunit: Mevan_0549.
(4) Molybdopterin => Adenylated molybdopterin. ATP + Molybdopterin <=> Diphosphate + Adenylated molybdopterin (R09726, EC 2.7.7.75). Catalysed by molybdopterin adenylyltransferase: Mevan_0794.
(5) Adenylated molybdopterin => Molybdoenzyme molybdenum cofactor. Adenylated molybdopterin + Molybdate <=> Molybdoenzyme molybdenum cofactor + AMP + H2O (R09735, EC 2.10.1.1). Catalysed by molybdopterin molybdotransferase: Mevan_0928, Mevan_1665, Mevan_1699.

Thiamine biosynthesis, archaea, AIR (+ NAD+) => TMP/TPP (module M00896, complete in this genome):
(1) Glycine + NAD+ => ADP-5-ethyl-4-methylthiazole-2-carboxylate. NAD+ + Glycine + Hydrogen sulfide <=> Nicotinamide + ADP-5-ethyl-4-methylthiazole-2-carboxylate + 3 H2O (R12026, EC 2.4.2.59). Catalysed by sulfide-dependent adenosine diphosphate thiazole synthase: Mevan_0663.
(2) ADP-5-ethyl-4-methylthiazole-2-carboxylate => 2-(2-Carboxy-4-methylthiazol-5-yl)ethyl phosphate. Reaction R10711. No gene is listed for this step.
(3) New starting compound: Aminoimidazole ribotide => 4-Amino-2-methyl-5-(phosphooxymethyl)pyrimidine. Aminoimidazole ribotide + S-Adenosyl-L-methionine <=> 4-Amino-2-methyl-5-(phosphooxymethyl)pyrimidine + 5'-Deoxyadenosine + L-Methionine + Formate + CO (R03472, EC 4.1.99.17). Catalysed by phosphomethylpyrimidine synthase: Mevan_1189.
(4) 4-Amino-2-methyl-5-(phosphooxymethyl)pyrimidine => 4-Amino-5-hydroxymethyl-2-methylpyrimidine diphosphate. ATP + 4-Amino-2-methyl-5-(phosphooxymethyl)pyrimidine <=> ADP + 4-Amino-5-hydroxymethyl-2-methylpyrimidine diphosphate (R04509, EC 2.7.4.7). Catalysed by hydroxymethylpyrimidine kinase / phosphomethylpyrimidine kinase / thiamine-phosphate diphosphorylase: Mevan_0944.
(5) 4-Amino-5-hydroxymethyl-2-methylpyrimidine diphosphate + 2-(2-Carboxy-4-methylthiazol-5-yl)ethyl phosphate => Thiamin monophosphate. 4-Amino-5-hydroxymethyl-2-methylpyrimidine diphosphate + 2-(2-Carboxy-4-methylthiazol-5-yl)ethyl phosphate <=> Thiamin monophosphate + Diphosphate + CO2 (R10712, EC 2.5.1.3). Catalysed by thiamine-phosphate pyrophosphorylase: Mevan_0461; hydroxymethylpyrimidine kinase / phosphomethylpyrimidine kinase / thiamine-phosphate diphosphorylase: Mevan_0944.
(6) Thiamin monophosphate => Thiamin diphosphate. ATP + Thiamin monophosphate <=> ADP + Thiamin diphosphate (R00617, EC 2.7.4.16). Catalysed by thiamine-monophosphate kinase: Mevan_0447.

Coenzyme M biosynthesis (module M00358, complete in this genome):
(1) Phosphoenolpyruvate => (2R)-O-Phospho-3-sulfolactate. (2R)-O-Phospho-3-sulfolactate <=> Sulfite + Phosphoenolpyruvate (R07476, EC 4.4.1.19). Catalysed by phosphosulfolactate synthase: Mevan_1285.
(2) (2R)-O-Phospho-3-sulfolactate => (2R)-3-Sulfolactate. (2R)-O-Phospho-3-sulfolactate + H2O <=> (2R)-3-Sulfolactate + Orthophosphate (R05789, EC 3.1.3.71). Catalysed by 2-phosphosulfolactate phosphatase: Mevan_1166.
(3) (2R)-3-Sulfolactate => 3-Sulfopyruvate. (2R)-3-Sulfolactate + NAD+ <=> 3-Sulfopyruvate + NADH + H+ (R07136, EC 1.1.1.337). Catalysed by L-2-hydroxycarboxylate dehydrogenase (NAD+): Mevan_0455.
(4) 3-Sulfopyruvate => Sulfoacetaldehyde. 3-Sulfopyruvate <=> Sulfoacetaldehyde + CO2 (R05774, EC 4.1.1.79). Catalysed by sulfopyruvate decarboxylase subunit alpha: Mevan_1399; sulfopyruvate decarboxylase subunit beta: Mevan_0991.
(5) Sulfoacetaldehyde => Coenzyme M. Reaction R09153. No gene is listed for this step.

Adenine ribonucleotide biosynthesis, IMP => ADP,ATP (module M00049, complete in this genome):
(1) IMP => N6-(1,2-Dicarboxyethyl)-AMP. GTP + IMP + L-Aspartate <=> GDP + Orthophosphate + N6-(1,2-Dicarboxyethyl)-AMP (R01135, EC 6.3.4.4). Catalysed by adenylosuccinate synthase: Mevan_0743.
(2) N6-(1,2-Dicarboxyethyl)-AMP => AMP. N6-(1,2-Dicarboxyethyl)-AMP <=> Fumarate + AMP (R01083, EC 4.3.2.2). Catalysed by adenylosuccinate lyase: Mevan_0294.
(3) AMP => ADP. ATP + AMP <=> 2 ADP (R00127, EC 2.7.4.3). Catalysed by adenylate kinase: Mevan_0354; adenylate kinase: Mevan_0847.
(4) ADP => ATP. ATP + NDP <=> ADP + Nucleoside triphosphate (R00331, EC 2.7.4.6). Catalysed by nucleoside-diphosphate kinase: Mevan_1295.

Cobalamin biosynthesis, aerobic, uroporphyrinogen III => precorrin 2 => cobyrinate a,c-diamide (module M00925, partly present):
(1) Uroporphyrinogen III => Precorrin 2. Reaction R03194 (Mevan_0289), as in step 1 of module M00924.
(2) Precorrin 2 => Precorrin 3A. S-Adenosyl-L-methionine + Precorrin 2 <=> S-Adenosyl-L-homocysteine + Precorrin 3A + H+ (R03948, EC 2.1.1.130). Catalysed by precorrin-2/cobalt-factor-2 C20-methyltransferase: Mevan_1330.
(3) Precorrin 3A => Precorrin 3B. Reaction R05217. No gene is listed for this step.
(4) Precorrin 3B => Precorrin 4. S-Adenosyl-L-methionine + Precorrin 3B <=> S-Adenosyl-L-homocysteine + Precorrin 4 (R05180, EC 2.1.1.131). Catalysed by precorrin-3B C17-methyltransferase / cobalt-factor III methyltransferase: Mevan_0236.
(5) Precorrin 4 => Precorrin 5. S-Adenosyl-L-methionine + Precorrin 4 <=> S-Adenosyl-L-homocysteine + Precorrin 5 (R05181, EC 2.1.1.133). Catalysed by precorrin-4/cobalt-precorrin-4 C11-methyltransferase: Mevan_0962.
(6) Precorrin 5 => Precorrin 6X. Reaction R05219. No gene is listed for this step.
(7) Precorrin 6X => Precorrin 6Y. Precorrin 6Y + NADP+ <=> Precorrin 6X + NADPH + H+ (R05150, EC 1.3.1.54). Catalysed by precorrin-6A/cobalt-precorrin-6A reductase: Mevan_1471.
(8) Precorrin 6Y => Precorrin 8X. Reaction R05149. No gene is listed for this step.
(9) Precorrin 8X <=> Hydrogenobyrinate (R05177, EC 5.4.99.61). Catalysed by precorrin-8X/cobalt-precorrin-8 methylmutase: Mevan_1341.
(10) Hydrogenobyrinate => Hydrogenobyrinate a,c diamide. Hydrogenobyrinate + 2 L-Glutamine + 2 ATP + 2 H2O <=> Hydrogenobyrinate a,c diamide + 2 Orthophosphate + 2 L-Glutamate + 2 ADP (R05224, EC 6.3.5.9). Catalysed by cobyrinic acid a,c-diamide synthase: Mevan_0787.
(11) Hydrogenobyrinate a,c diamide => Cob(II)yrinate a,c diamide. Hydrogenobyrinate a,c diamide + Cobalt ion + ATP + H2O <=> Cob(II)yrinate a,c diamide + Orthophosphate + ADP + H+ (R05227, EC 6.6.1.2). Catalysed by cobaltochelatase CobN: Mevan_0126, Mevan_1658.

Heme biosynthesis, plants and bacteria, glutamate => heme (module M00121, partly present):
(1) L-Glutamate => L-Glutamyl-tRNA(Glu). tRNA(Glu) + L-Glutamate + ATP <=> L-Glutamyl-tRNA(Glu) + Diphosphate + AMP (R05578, EC 6.1.1.17). Catalysed by glutamyl-tRNA synthetase: Mevan_0338.
(2) L-Glutamyl-tRNA(Glu) => (S)-4-Amino-5-oxopentanoate. L-Glutamyl-tRNA(Glu) + NADPH + H+ <=> (S)-4-Amino-5-oxopentanoate + tRNA(Glu) + NADP+ (R04109, EC 1.2.1.70). Catalysed by glutamyl-tRNA reductase: Mevan_1100.
(3) (S)-4-Amino-5-oxopentanoate => 5-Aminolevulinate. 5-Aminolevulinate <=> (S)-4-Amino-5-oxopentanoate (R02272, EC 5.4.3.8). Catalysed by glutamate-1-semialdehyde 2,1-aminomutase: Mevan_1237.
(4) 5-Aminolevulinate => Porphobilinogen. 2 5-Aminolevulinate <=> Porphobilinogen + 2 H2O (R00036, EC 4.2.1.24). Catalysed by porphobilinogen synthase: Mevan_0571.
(5) Porphobilinogen => Hydroxymethylbilane. 4 Porphobilinogen + H2O <=> Hydroxymethylbilane + 4 Ammonia (R00084, EC 2.5.1.61). Catalysed by hydroxymethylbilane synthase: Mevan_0048.
(6) Hydroxymethylbilane => Uroporphyrinogen III. Hydroxymethylbilane <=> Uroporphyrinogen III + H2O (R03165, EC 4.2.1.75). Catalysed by uroporphyrinogen-III synthase: Mevan_1381.
(7) Uroporphyrinogen III => Coproporphyrinogen III. Reaction R03197. No gene is listed for this step.
(8) Coproporphyrinogen III => Protoporphyrinogen IX. Reaction R03220 or R06895. No gene is listed for this step.
(9) Protoporphyrinogen IX => Protoporphyrin. Protoporphyrinogen IX + 3 Quinone <=> Protoporphyrin + 3 Hydroquinone (R09489, EC 1.3.5.3). Catalysed by menaquinone-dependent protoporphyrinogen oxidase: Mevan_0077.
(10) Protoporphyrin => Heme. Reaction R00310. No gene is listed for this step.

Coenzyme A biosynthesis, archaea, 2-oxoisovalerate => 4-phosphopantoate => CoA (module M00914, partly present):
(1) 3-Methyl-2-oxobutanoic acid => 2-Dehydropantoate. Reaction R01226. No gene is listed for this step.
(2) 2-Dehydropantoate => (R)-Pantoate. (R)-Pantoate + NADP+ <=> 2-Dehydropantoate + NADPH + H+ (R02472, EC 1.1.1.169). Catalysed by 2-dehydropantoate 2-reductase: Mevan_1519.
(3) (R)-Pantoate => (R)-4-Phosphopantoate. ATP + (R)-Pantoate <=> ADP + (R)-4-Phosphopantoate (R09378, EC 2.7.1.169). Catalysed by pantoate kinase: Mevan_1385.
(4) (R)-4-Phosphopantoate => D-4'-Phosphopantothenate. ATP + (R)-4-Phosphopantoate + beta-Alanine <=> AMP + Diphosphate + D-4'-Phosphopantothenate (R09379, EC 6.3.2.36). Catalysed by 4-phosphopantoate---beta-alanine ligase: Mevan_0616.
(5) D-4'-Phosphopantothenate => (R)-4'-Phosphopantothenoyl-L-cysteine. CTP + D-4'-Phosphopantothenate + L-Cysteine <=> CMP + Diphosphate + (R)-4'-Phosphopantothenoyl-L-cysteine (R04231, EC 6.3.2.5). Catalysed by phosphopantothenoylcysteine decarboxylase / phosphopantothenate---cysteine ligase: Mevan_0917.
(6) (R)-4'-Phosphopantothenoyl-L-cysteine => Pantetheine 4'-phosphate. (R)-4'-Phosphopantothenoyl-L-cysteine <=> Pantetheine 4'-phosphate + CO2 (R03269, EC 4.1.1.36). Catalysed by phosphopantothenoylcysteine decarboxylase / phosphopantothenate---cysteine ligase: Mevan_0917.
(7) Pantetheine 4'-phosphate => Dephospho-CoA. ATP + Pantetheine 4'-phosphate <=> Diphosphate + Dephospho-CoA (R03035, EC 2.7.7.3). Catalysed by pantetheine-phosphate adenylyltransferase: Mevan_0418.
(8) Dephospho-CoA => CoA. GTP + Dephospho-CoA <=> GDP + CoA (R12608, EC 2.7.1.237). Catalysed by GTP-dependent dephospho-CoA kinase: Mevan_1427.

NAD biosynthesis, aspartate => quinolinate => NAD (module M00115, partly present):
(1) L-Aspartate => Iminoaspartate. L-Aspartate + NAD+ <=> Iminoaspartate + NADH + H+ (R07410, EC 1.4.1.21). Catalysed by aspartate dehydrogenase: Mevan_1607. Alternatively: L-Aspartate + NADP+ <=> Iminoaspartate + NADPH + H+ (R07407, EC 1.4.1.21). Catalysed by aspartate dehydrogenase: Mevan_1607.
(2) Iminoaspartate => Quinolinate. Quinolinate + 2 H2O + Orthophosphate <=> Iminoaspartate + Glycerone phosphate (R04292, EC 2.5.1.72). Catalysed by quinolinate synthase: Mevan_0556.
(3) Quinolinate => Nicotinate D-ribonucleotide. Nicotinate D-ribonucleotide + Diphosphate + CO2 <=> Quinolinate + 5-Phospho-alpha-D-ribose 1-diphosphate (R03348, EC 2.4.2.19). Catalysed by nicotinate-nucleotide pyrophosphorylase (carboxylating): Mevan_0043.
(4) Nicotinate D-ribonucleotide => Deamino-NAD+. Reaction R03005. No gene is listed for this step.
(5) Deamino-NAD+ => NAD+. ATP + Deamino-NAD+ + Ammonia <=> AMP + Diphosphate + NAD+ (R00189, EC 6.3.1.5). Catalysed by NAD+ synthase: Mevan_0660.

Riboflavin biosynthesis, fungi, GTP => riboflavin/FMN/FAD (module M00911, partly present):
(1) GTP => 2,5-Diamino-6-(5-phospho-D-ribosylamino)pyrimidin-4(3H)-one. Reaction R00425. No gene is listed for this step.
(2) 2,5-Diamino-6-(5-phospho-D-ribosylamino)pyrimidin-4(3H)-one => 2,5-Diamino-6-(5-phospho-D-ribitylamino)pyrimidin-4(3H)-one. 2,5-Diamino-6-(5-phospho-D-ribosylamino)pyrimidin-4(3H)-one + NADH + H+ <=> 2,5-Diamino-6-(5-phospho-D-ribitylamino)pyrimidin-4(3H)-one + NAD+ (R09375, EC 1.1.1.302). Catalysed by 2,5-diamino-6-(ribosylamino)-4(3H)-pyrimidinone 5'-phosphate reductase: Mevan_0659. Alternatively: 2,5-Diamino-6-(5-phospho-D-ribosylamino)pyrimidin-4(3H)-one + NADPH + H+ <=> 2,5-Diamino-6-(5-phospho-D-ribitylamino)pyrimidin-4(3H)-one + NADP+ (R09376, EC 1.1.1.302). Catalysed by 2,5-diamino-6-(ribosylamino)-4(3H)-pyrimidinone 5'-phosphate reductase: Mevan_0659.
(3) 2,5-Diamino-6-(5-phospho-D-ribitylamino)pyrimidin-4(3H)-one => 5-Amino-6-(5'-phospho-D-ribitylamino)uracil. Reaction R09377. No gene is listed for this step.
(4) 5-Amino-6-(5'-phospho-D-ribitylamino)uracil => 5-Amino-6-(1-D-ribitylamino)uracil. Reaction R07280. No gene is listed for this step.
(5) New starting compound: D-Ribulose 5-phosphate => L-3,4-Dihydroxybutan-2-one 4-phosphate. D-Ribulose 5-phosphate <=> L-3,4-Dihydroxybutan-2-one 4-phosphate + Formate (R07281, EC 4.1.99.12). Catalysed by 3,4-dihydroxy 2-butanone 4-phosphate synthase: Mevan_1185.
(6) 5-Amino-6-(1-D-ribitylamino)uracil + L-3,4-Dihydroxybutan-2-one 4-phosphate => 6,7-Dimethyl-8-(D-ribityl)lumazine. 5-Amino-6-(1-D-ribitylamino)uracil + L-3,4-Dihydroxybutan-2-one 4-phosphate <=> 6,7-Dimethyl-8-(D-ribityl)lumazine + 2 H2O + Orthophosphate (R04457, EC 2.5.1.78). Catalysed by 6,7-dimethyl-8-ribityllumazine synthase: Mevan_1065.
(7) 6,7-Dimethyl-8-(D-ribityl)lumazine => Riboflavin. 2 6,7-Dimethyl-8-(D-ribityl)lumazine <=> Riboflavin + 5-Amino-6-(1-D-ribitylamino)uracil (R00066, EC 2.5.1.9). Catalysed by riboflavin synthase: Mevan_1184.
(8) Riboflavin => FMN. Reaction R00549. No gene is listed for this step.
(9) FMN => FAD. Reaction R00161. No gene is listed for this step.

Methanofuran biosynthesis (module M00935, partly present):
(1) D-Glyceraldehyde 3-phosphate => (5-Formylfuran-3-yl)methyl phosphate. (5-Formylfuran-3-yl)methyl phosphate + Orthophosphate + 2 H2O <=> 2 D-Glyceraldehyde 3-phosphate (R10935, EC 4.2.3.153). Catalysed by (5-formylfuran-3-yl)methyl phosphate synthase: Mevan_1586.
(2) (5-Formylfuran-3-yl)methyl phosphate => [5-(Aminomethyl)furan-3-yl]methyl phosphate. Reaction R11038. No gene is listed for this step.
(3) [5-(Aminomethyl)furan-3-yl]methyl phosphate => [5-(Aminomethyl)furan-3-yl]methyl diphosphate. [5-(Aminomethyl)furan-3-yl]methyl phosphate + ATP <=> [5-(Aminomethyl)furan-3-yl]methyl diphosphate + ADP (R11039, EC 2.7.4.31). Catalysed by 5-(aminomethyl)-3-furanmethanol phosphate kinase: Mevan_0710.
(4) New starting compound: L-Tyrosine => Tyramine. L-Tyrosine <=> Tyramine + CO2 (R00736, EC 4.1.1.25). Catalysed by tyrosine decarboxylase / aspartate 1-decarboxylase: Mevan_1136.
(5) Tyramine => gamma-Glutamyltyramine. ATP + Tyramine + L-Glutamate <=> ADP + Orthophosphate + gamma-Glutamyltyramine (R10902, EC 6.3.4.24). Catalysed by tyramine---L-glutamate ligase: Mevan_1440.
(6) [5-(Aminomethyl)furan-3-yl]methyl diphosphate + gamma-Glutamyltyramine => (4-{4-[2-(gamma-L-Glutamylamino)ethyl]phenoxymethyl}furan-2-yl)methanamine. [5-(Aminomethyl)furan-3-yl]methyl diphosphate + gamma-Glutamyltyramine <=> (4-{4-[2-(gamma-L-Glutamylamino)ethyl]phenoxymethyl}furan-2-yl)methanamine + Diphosphate (R11040, EC 2.5.1.131). Catalysed by (4-(4-[2-(gamma-L-glutamylamino)ethyl]phenoxymethyl)furan-2-yl)methanamine synthase: Mevan_1085.

Coenzyme F430 biosynthesis, sirohydrochlorin => coenzyme F430 (module M00836, partly present):
(1) Sirohydrochlorin => Nickel-sirohydrochlorin. Sirohydrochlorin + Nickel(2+) <=> Nickel-sirohydrochlorin + 2 H+ (R11626, EC 4.99.1.11). Catalysed by sirohydrochlorin cobalto/nickelchelatase: Mevan_1169.
(2) Nickel-sirohydrochlorin => Nickel-sirohydrochlorin a,c-diamide. Reaction R11627. No gene is listed for this step.
(3) Nickel-sirohydrochlorin a,c-diamide => 15,17(3)-Seco-F430-17(3)-acid. ATP + Nickel-sirohydrochlorin a,c-diamide + 3 Reduced acceptor + H2O <=> ADP + Orthophosphate + 15,17(3)-Seco-F430-17(3)-acid + 3 Acceptor (R11628, EC 6.3.3.7). Catalysed by Ni-sirohydrochlorin a,c-diamide reductive cyclase subunit CfbD: Mevan_1413.
(4) 15,17(3)-Seco-F430-17(3)-acid => Coenzyme F430. 15,17(3)-Seco-F430-17(3)-acid + ATP <=> Coenzyme F430 + ADP + Orthophosphate (R11629, EC 6.4.1.9). Catalysed by coenzyme F430 synthetase: Mevan_1177.

Further reactions:
* Adenylyl-[sulfur-carrier protein] => Thiocarboxy-[sulfur-carrier protein]. [Enzyme]-S-sulfanylcysteine + Adenylyl-[sulfur-carrier protein] + Reduced acceptor <=> AMP + Thiocarboxy-[sulfur-carrier protein] + [Enzyme]-cysteine + Acceptor (R07461, EC 2.8.1.4). Catalysed by tRNA uracil 4-sulfurtransferase: Mevan_0664.
* 4-Hydroxy-3-polyprenylbenzoate => 2-Polyprenylphenol. 2-Polyprenylphenol + CO2 <=> 4-Hydroxy-3-polyprenylbenzoate (R04985, EC 4.1.1.98). Catalysed by flavin prenyltransferase: Mevan_0866.
* Adenosyl cobyrinate a,c diamide => Adenosyl cobyrinate hexaamide. Adenosyl cobyrinate a,c diamide + 4 L-Glutamine + 4 ATP + 4 H2O <=> Adenosyl cobyrinate hexaamide + 4 L-Glutamate + 4 Orthophosphate + 4 ADP (R05225, EC 6.3.5.10). Catalysed by adenosylcobyric acid synthase: Mevan_0530.
* Adenosyl cobyrinate hexaamide => Adenosyl cobinamide. ATP + Adenosyl cobyrinate hexaamide + (R)-1-Aminopropan-2-ol <=> ADP + Orthophosphate + Adenosyl cobinamide (R07302, EC 6.3.1.10). Catalysed by adenosylcobinamide-phosphate synthase: Mevan_0238.
* Adenosyl cobyrinate hexaamide => Adenosyl cobinamide phosphate. Adenosyl cobyrinate hexaamide + D-1-Aminopropan-2-ol O-phosphate + ATP <=> Adenosyl cobinamide phosphate + ADP + Orthophosphate (R06529, EC 6.3.1.10). Catalysed by adenosylcobinamide-phosphate synthase: Mevan_0238.
* Adenosine-GDP-cobinamide + alpha-Ribazole => Cobamide coenzyme. Cobamide coenzyme + GMP <=> Adenosine-GDP-cobinamide + alpha-Ribazole (R05223, EC 2.7.8.26). Catalysed by adenosylcobinamide-GDP ribazoletransferase: Mevan_0251.
* D-Glucose 1-phosphate => UDP-glucose. UTP + D-Glucose 1-phosphate <=> Diphosphate + UDP-glucose (R00289, EC 2.7.7.9). Catalysed by UTP--glucose-1-phosphate uridylyltransferase: Mevan_0416.
* UDP-glucose => UDP-glucuronate. UDP-glucose + H2O + 2 NAD+ <=> UDP-glucuronate + 2 NADH + 2 H+ (R00286, EC 1.1.1.22). Catalysed by UDPglucose 6-dehydrogenase: Mevan_0413.
* Pimelate => Pimeloyl-CoA. ATP + Pimelate + CoA <=> AMP + Diphosphate + Pimeloyl-CoA (R03209, EC 6.2.1.14). Catalysed by 6-carboxyhexanoate--CoA ligase: Mevan_0887.
* L-Valine <=> 3-Methyl-2-oxobutanoic acid. L-Valine + 2-Oxoglutarate <=> 3-Methyl-2-oxobutanoic acid + L-Glutamate (R01214, EC 2.6.1.42). Catalysed by branched-chain amino acid aminotransferase: Mevan_0408, Mevan_1137.
* L-Aspartate => beta-Alanine. L-Aspartate <=> beta-Alanine + CO2 (R00489, EC 4.1.1.11). Catalysed by tyrosine decarboxylase / aspartate 1-decarboxylase: Mevan_1136.
* 8-Amino-7-(carboxyamino)nonanoate => Dethiobiotin. 8-Amino-7-(carboxyamino)nonanoate + ATP <=> Dethiobiotin + ADP + Orthophosphate (R12934, EC 6.3.3.3). Catalysed by dethiobiotin synthetase: Mevan_0885.
* D-Ribose 5-phosphate + D-Glyceraldehyde 3-phosphate + L-Glutamine => Pyridoxal phosphate. D-Ribose 5-phosphate + D-Glyceraldehyde 3-phosphate + L-Glutamine <=> Pyridoxal phosphate + L-Glutamate + 3 H2O + Orthophosphate (R10089, EC 4.3.3.6). Catalysed by pyridoxal 5'-phosphate synthase pdxS subunit: Mevan_1113; pyridoxal 5'-phosphate synthase pdxT subunit: Mevan_0956.
* 7,8-Dihydroneopterin 3'-triphosphate => 6-Pyruvoyltetrahydropterin. 7,8-Dihydroneopterin 3'-triphosphate <=> 6-Pyruvoyltetrahydropterin + Triphosphate (R04286, EC 4.2.3.12). Catalysed by 6-pyruvoyltetrahydropterin/6-carboxytetrahydropterin synthase: Mevan_0564.
* 4-Methyl-5-(2-phosphooxyethyl)thiazole + 4-Amino-5-hydroxymethyl-2-methylpyrimidine diphosphate => Thiamin monophosphate. 4-Amino-5-hydroxymethyl-2-methylpyrimidine diphosphate + 4-Methyl-5-(2-phosphooxyethyl)thiazole <=> Diphosphate + Thiamin monophosphate (R03223, EC 2.5.1.3). Catalysed by thiamine-phosphate pyrophosphorylase: Mevan_0461; hydroxymethylpyrimidine kinase / phosphomethylpyrimidine kinase / thiamine-phosphate diphosphorylase: Mevan_0944.
* NAD+ => NADP+. ATP + NAD+ <=> ADP + NADP+ (R00104, EC 2.7.1.23). Catalysed by NAD+ kinase: Mevan_0798.
* 6-Hydroxymethyl-7,8-dihydropterin diphosphate => N-[(7,8-Dihydropterin-6-yl)methyl]-4-(beta-D-ribofuranosyl)aniline 5'-phosphate. 6-Hydroxymethyl-7,8-dihydropterin diphosphate + 4-(beta-D-Ribofuranosyl)aniline 5'-phosphate <=> N-[(7,8-Dihydropterin-6-yl)methyl]-4-(beta-D-ribofuranosyl)aniline 5'-phosphate + Diphosphate (R10339, EC 2.5.1.105). Catalysed by 7,8-dihydropterin-6-yl-methyl-4-(beta-D-ribofuranosyl)aminobenzene 5'-phosphate synthase: Mevan_1455.
* UDP-glucuronate <=> UDP-D-galacturonate (R01385, EC 5.1.3.6). Catalysed by UDP-glucuronate 4-epimerase: Mevan_0412.
* 4-Amino-5-hydroxymethyl-2-methylpyrimidine => 4-Amino-2-methyl-5-(phosphooxymethyl)pyrimidine. ATP + 4-Amino-5-hydroxymethyl-2-methylpyrimidine <=> ADP + 4-Amino-2-methyl-5-(phosphooxymethyl)pyrimidine (R03471, EC 2.7.1.49). Catalysed by hydroxymethylpyrimidine kinase / phosphomethylpyrimidine kinase / thiamine-phosphate diphosphorylase: Mevan_0944.
* 5-(2-Hydroxyethyl)-4-methylthiazole => 4-Methyl-5-(2-phosphooxyethyl)thiazole. ATP + 5-(2-Hydroxyethyl)-4-methylthiazole <=> ADP + 4-Methyl-5-(2-phosphooxyethyl)thiazole (R04448, EC 2.7.1.50). Catalysed by hydroxyethylthiazole kinase: Mevan_0460.
* Enzyme N6-(dihydrolipoyl)lysine <=> Enzyme N6-(lipoyl)lysine. Enzyme N6-(dihydrolipoyl)lysine + NAD+ <=> Enzyme N6-(lipoyl)lysine + NADH + H+ (R07618, EC 1.8.1.4). Catalysed by dihydrolipoyl dehydrogenase: Mevan_0643.
* L-Methionine => S-Adenosyl-L-methionine. Orthophosphate + Diphosphate + S-Adenosyl-L-methionine <=> ATP + L-Methionine + H2O (R00177, EC 2.5.1.6). Catalysed by S-adenosylmethionine synthetase: Mevan_0945.
* 5,6,7,8-Tetrahydromethanopterin => Tetrahydrosarcinapterin. ATP + 5,6,7,8-Tetrahydromethanopterin + L-Glutamate <=> ADP + Orthophosphate + Tetrahydrosarcinapterin (R09594, EC 6.3.2.33). Catalysed by tetrahydromethanopterin:alpha-L-glutamate ligase: Mevan_1580.
* L-Cysteine => [Enzyme]-S-sulfanylcysteine. [Enzyme]-cysteine + L-Cysteine <=> [Enzyme]-S-sulfanylcysteine + L-Alanine (R07460, EC 2.8.1.7). Catalysed by cysteine desulfurase: Mevan_0173.

Modules complete in this genome:
* Coenzyme M biosynthesis (M00358)
* Adenine ribonucleotide biosynthesis, IMP => ADP,ATP (M00049)
* De novo pyrimidine biosynthesis, glutamine (+ PRPP) => UMP (M00051)
* Pyrimidine ribonucleotide biosynthesis, UMP => UDP/UTP,CDP/CTP (M00052)
* F420 biosynthesis, archaea (M00378)
* Biotin biosynthesis, pimeloyl-ACP/CoA => biotin (M00123)
* 2-Oxocarboxylic acid chain extension, 2-oxoglutarate => 2-oxoadipate => 2-oxopimelate => 2-oxosuberate (M00608)
* Biotin biosynthesis, BioW pathway, pimelate => pimeloyl-CoA => biotin (M00577)
* Molybdenum cofactor biosynthesis, GTP => molybdenum cofactor (M00880)
* Pyridoxal phosphate biosynthesis, R5P + glyceraldehyde-3P + glutamine => pyridoxal-P (M00916)
* Thiamine biosynthesis, archaea, AIR (+ NAD+) => TMP/TPP (M00896)
* Cobalamin biosynthesis, anaerobic, uroporphyrinogen III => sirohydrochlorin => cobyrinate a,c-diamide (M00924)
